# RNA polymerase - Tropheryma whipplei TW08/27
KEGG pathway tws03020
Organism: Tropheryma whipplei TW08/27 (Prokaryotes > Bacteria > Actinomycetota > Tropheryma)
Derived from the reference map by orthology, which does not show that the pathway is active here.
Class: Genetic Information Processing > Transcription

Genes:
rpoB (TW081): DNA-directed RNA polymerase beta chain [K03043; EC 2.7.7.6]
rpoC (TW082): DNA-directed RNA polymerase beta' chain [K03046; EC 2.7.7.6]
rpoA (TW232): DNA-directed RNA polymerase alpha chain [K03040; EC 2.7.7.6]
rpoZ (TW407): DNA-directed RNA polymerase omega chain [K03060; EC 2.7.7.6]
